Purine and Pyrimidine Biosynthesis in an organism or community that the file does not name
Subsystem of E. coli iJR904 (bioasp/meneco-pp), a genome-scale metabolic model of an organism or community that the file does not name. It holds 19 reactions.
The model file names no subsystems; reactions are grouped by the subsystem or pathway that their identifiers have in BiGG, VMH, KEGG or MetaCyc, so a group may be only a fragment of its pathway.

1. Adenylosuccinate lyase (ADSL2r), EC 4.3.2.2
   (S)-2-[5-Amino-1-(5-phospho-D-ribosyl)imidazole-4-carboxamido]succinate ⇌ 5-Amino-1-(5-Phospho-D-ribosyl)imidazole-4-carboxamide + Fumarate  (cytosol)

2. Phosphoribosylaminoimidazolecarboxamide formyltransferase (AICART), EC 2.1.2.3
   10-Formyltetrahydrofolate + 5-Amino-1-(5-Phospho-D-ribosyl)imidazole-4-carboxamide ⇌ 5,6,7,8-Tetrahydrofolate + 5-Formamido-1-(5-phospho-D-ribosyl)imidazole-4-carboxamide  (cytosol)

3. IMP cyclohydrolase (IMPC), EC 2.1.2.3, 3.5.4.10
   H2O + IMP C10H11N4O8P ⇌ 5-Formamido-1-(5-phospho-D-ribosyl)imidazole-4-carboxamide  (cytosol)

4. Phosphoribosylglycinamide formyltransferase (GARFT), EC 2.1.2.2
   10-Formyltetrahydrofolate + N1-(5-Phospho-D-ribosyl)glycinamide ⇌ N2-Formyl-N1-(5-phospho-D-ribosyl)glycinamide + H+ + 5,6,7,8-Tetrahydrofolate  (cytosol)

5. Phosphoribosylformylglycinamidine synthase (PRFGS), EC 6.3.5.3
   ATP C10H12N5O13P3 + N2-Formyl-N1-(5-phospho-D-ribosyl)glycinamide + gln-L + H2O → ADP C10H12N5O10P2 + H+ + glu-L + Phosphate + 2-(Formamido)-N1-(5-phospho-D-ribosyl)acetamidine  (cytosol)

6. Phosphoribosylaminoimidazole synthase (PRAIS), EC 6.3.3.1
   ATP C10H12N5O13P3 + 2-(Formamido)-N1-(5-phospho-D-ribosyl)acetamidine → ADP C10H12N5O10P2 + 2 H+ + Phosphate + 5-amino-1-(5-phospho-D-ribosyl)imidazole  (cytosol)

7. Phosphoribosylaminoimidazole carboxylase (AIRC2), EC 6.3.4.18
   5-amino-1-(5-phospho-D-ribosyl)imidazole + ATP C10H12N5O13P3 + Bicarbonate → ADP C10H12N5O10P2 + H+ + Phosphate + 5-phosphoribosyl-5-carboxyaminoimidazole  (cytosol)

8. Adenylsuccinate lyase (ADSL1r), EC 4.3.2.2
   N6-(1,2-Dicarboxyethyl)-AMP ⇌ Fumarate + AMP C10H12N5O7P  (cytosol)

9. Aspartate carbamoyltransferase (ASPCT), EC 2.1.3.2
   asp-L + Carbamoyl phosphate → H+ + Phosphate + N-Carbamoyl-L-aspartate  (cytosol)

10. Dihydroorotase (DHORTS), EC 3.5.2.3
   (S)-Dihydroorotate + H2O ⇌ H+ + N-Carbamoyl-L-aspartate  (cytosol)

11. Dihydoorotic acid dehydrogenase (quinone8) (DHORD2)
   (S)-Dihydroorotate + Ubiquinone-8 → Orotate C5H3N2O4 + Ubiquinol-8  (cytosol)

12. Orotate phosphoribosyltransferase (ORPT), EC 2.4.2.10
   Orotidine 5'-phosphate + Diphosphate ⇌ Orotate C5H3N2O4 + 5-Phospho-alpha-D-ribose 1-diphosphate  (cytosol)

13. Glutamine phosphoribosyldiphosphate amidotransferase (GLUPRT), EC 2.4.2.14
   gln-L + H2O + 5-Phospho-alpha-D-ribose 1-diphosphate → glu-L + Diphosphate + 5-Phospho-beta-D-ribosylamine  (cytosol)

14. Phosphoribosylglycinamide synthase (PRAGSr), EC 6.3.4.13
   ATP C10H12N5O13P3 + Glycine + 5-Phospho-beta-D-ribosylamine ⇌ ADP C10H12N5O10P2 + H+ + N1-(5-Phospho-D-ribosyl)glycinamide + Phosphate  (cytosol)

15. Orotidine-5'-phosphate decarboxylase (OMPDC), EC 4.1.1.23
   H+ + Orotidine 5'-phosphate → CO2 + UMP C9H11N2O9P  (cytosol)

16. Adenylosuccinate synthase (ADSS), EC 6.3.4.4
   asp-L + GTP C10H12N5O14P3 + IMP C10H11N4O8P → 2 H+ + Phosphate + N6-(1,2-Dicarboxyethyl)-AMP + GDP C10H12N5O11P2  (cytosol)

17. GMP reductase (GMPR), EC 1.7.1.7
   GMP C10H12N5O8P + 2 H+ + Nicotinamide adenine dinucleotide phosphate - reduced → IMP C10H11N4O8P + Nicotinamide adenine dinucleotide phosphate + Ammonium  (cytosol)

18. IMP dehydrogenase (IMPD), EC 1.1.1.205
   H2O + IMP C10H11N4O8P + Nicotinamide adenine dinucleotide → H+ + Xanthosine 5'-phosphate + Nicotinamide adenine dinucleotide - reduced  (cytosol)

19. GMP synthase (GMPS2), EC 6.3.5.2
   ATP C10H12N5O13P3 + gln-L + H2O + Xanthosine 5'-phosphate → 2 H+ + GMP C10H12N5O8P + glu-L + Diphosphate + AMP C10H12N5O7P  (cytosol)